One subsystem of Model Exported from COBRA Toolbox (emilpaulitz/PCM), a genome-scale metabolic model of Arabidopsis thaliana: 3 reactions and 13 genes.

- H2O, water + Adenosylhomocysteine => Homocysteine + Adenosine in the chloroplast. S-adenosyl-L-homocysteine hydrolase (EC 3.13.2.1), encoded by Potri.001G320500 or Potri.017G059400. Rhea 21708, 21709; KEGG R00192; MetaNetX MNXR190611. Evidence and GPR from Uniprot or BRENDA
- Homocysteine + 5-Methyltetrahydropteroyltri-L-glutamate => L-Methionine + Tetrahydropteroyltri-L-glutamate in the chloroplast. 5-Methyltetrahydropteroyltri-L-glutamate:L-homocysteine S-methyltransferase (EC 2.1.1.14), encoded by LOC119991325 or LOC120001794 or lcl_NC_052233.1_prot_XP_038720349.1_1212 or lcl_NC_052238.1_prot_XP_038706182.1_811 or lcl_NC_052238.1_prot_XP_038706183.1_812 or lcl_NC_052238.1_prot_XP_038706184.1_813 or lcl_NC_052253.1_prot_XP_038693603.1_2032 or lcl_NC_052253.1_prot_XP_038693624.1_2033 or lcl_NC_052253.1_prot_XP_038693626.1_2034. Rhea 21196, 21197; KEGG R04405; MetaNetX MNXR145603.
- H2O, water + Adenosine 5-triphosphate + L-Methionine => Orthophosphate + Diphosphate, Pyrophosphate + S-Adenosylmethionine in the chloroplast. ATP:L-methionine S-adenosyltransferase (EC 2.5.1.6), encoded by GRMZM2G120302_T02.CDS or GRMZM2G120302_T01.CDS. Rhea 21080, 21081; KEGG R00177; MetaNetX MNXR198486. Evidence and GPR from Uniprot or BRENDA

Subsystem: MetaCyc:S-adenosyl-L-methionine salvage II